One subsystem of S. cerevisiae genome-scale model (biosustain/cameo), a genome-scale metabolic model of Saccharomyces cerevisiae S288C: 8 reactions and 5 genes.

1. Methylenetetrahydrofolate dehydrogenase, EC 1.5.1.5
   5,10-methylenetetrahydrofolate_C20H23N7O6 + NADP(+)_C21H28N7O17P3 <=> 5,10-methenyltetrahydrofolate_C20H21N7O6 + NADPH_C21H30N7O17P3  (cytoplasm)
   Genes: ADE3

2. Methenyltetrahydrofolate cyclohydrolase, EC 3.5.4.9
   5,10-methenyltetrahydrofolate_C20H21N7O6 <=> 10-formyltetrahydrofolate_C20H23N7O7  (cytoplasm)
   Genes: ADE3

3. Formyltetrahydrofolate synthetase, EC 6.3.4.3
   ATP_C10H16N5O13P3 + formate_CH2O2 + tetrahydrofolate_C19H23N7O6 => 10-formyltetrahydrofolate_C20H23N7O7 + ADP_C10H15N5O10P2 + phosphate_H3O4P  (cytoplasm)
   Genes: ADE3

4. Formyltetrahydrofolate synthetase, EC 6.3.4.3
   ATP_C10H16N5O13P3 + formate_CH2O2 + tetrahydrofolate_C19H23N7O6 => 10-formyltetrahydrofolate_C20H23N7O7 + ADP_C10H15N5O10P2 + phosphate_H3O4P  (mitochondrion)
   Genes: MIS1

5. Methenyltetrahydrofolate cyclohydrolase, EC 3.5.4.9
   5,10-methenyltetrahydrofolate_C20H21N7O6 <=> 10-formyltetrahydrofolate_C20H23N7O7  (mitochondrion)
   Genes: MIS1

6. Methylenetetrahydrofolate dehydrogenase [NAD+], EC 1.5.1.15
   5,10-methylenetetrahydrofolate_C20H23N7O6 + NAD(+)_C21H27N7O14P2 => 5,10-methenyltetrahydrofolate_C20H21N7O6 + NADH_C21H29N7O14P2  (cytoplasm)
   Genes: MTD1

7. Methylenetetrahydrofolate reductase 1, EC 1.5.1.20
   5,10-methylenetetrahydrofolate_C20H23N7O6 + NADPH_C21H30N7O17P3 => 5-methyltetrahydrofolate_C20H25N7O6 + NADP(+)_C21H28N7O17P3  (mitochondrion)
   Genes: MET13 or MET12

8. Methylenetetrahydrofolate dehydrogenase, EC 1.5.1.5
   5,10-methylenetetrahydrofolate_C20H23N7O6 + NADP(+)_C21H28N7O17P3 <=> 5,10-methenyltetrahydrofolate_C20H21N7O6 + NADPH_C21H30N7O17P3  (mitochondrion)
   Genes: MIS1

Genes: ADE3, MET13, MET12, MIS1, MTD1

Subsystem: One carbon pool by folate